Histidine metabolism in an organism or community that the file does not name
Subsystem of model (Unsaif/metabolic_modelling_advancements), a genome-scale metabolic model of an organism or community that the file does not name. It holds 10 reactions and 12 genes.
The model file names no subsystems; reactions are grouped by the subsystem or pathway that their identifiers have in BiGG, VMH, KEGG or MetaCyc, so a group may be only a fragment of its pathway.

1. Phosphoribosylpyrophosphate synthetase (PRPPS), EC 2.7.6.1
   ATP + Alpha-D-Ribose 5-phosphate <=> AMP + H+ + 5-Phospho-alpha-D-ribose 1-diphosphate  (cytosol)
   Genes: NP_215533.1

2. ATP phosphoribosyltransferase (ATPPRT), EC 2.4.2.17
   ATP + 5-Phospho-alpha-D-ribose 1-diphosphate => Diphosphate + 1-(5-Phosphoribosyl)-ATP  (cytosol)
   Genes: NP_216637.1

3. Phosphoribosyl-ATP pyrophosphatase (PRATPP), EC 3.6.1.31
   H2O + 1-(5-Phosphoribosyl)-ATP => H+ + Diphosphate + 1-(5-Phosphoribosyl)-AMP  (cytosol)
   Genes: YP_177860.1

4. Phosphoribosyl-AMP cyclohydrolase (PRAMPC), EC 3.5.4.19
   H2O + 1-(5-Phosphoribosyl)-AMP => 1-(5-Phosphoribosyl)-5-[(5-phosphoribosylamino)methylideneamino]imidazole-4-carboxamide  (cytosol)
   Genes: NP_216638.2

5. 1-(5-phosphoribosyl)-5-[(5-phosphoribosylamino)methylideneamino)imidazole-4-carboxamide isomerase (PRMICI), EC 5.3.1.16
   1-(5-Phosphoribosyl)-5-[(5-phosphoribosylamino)methylideneamino]imidazole-4-carboxamide <=> 5-[(5-phospho-1-deoxyribulos-1-ylamino)methylideneamino]-1-(5-phosphoribosyl)imidazole-4-carboxamide  (cytosol)
   Genes: NP_216119.1

6. Imidazole-glycerol-3-phosphate synthase (IG3PS), EC 4.1.3.-
   L-Glutamine + 5-[(5-phospho-1-deoxyribulos-1-ylamino)methylideneamino]-1-(5-phosphoribosyl)imidazole-4-carboxamide => 5-Amino-1-(5-Phospho-D-ribosyl)imidazole-4-carboxamide + D-erythro-1-(Imidazol-4-yl)glycerol 3-phosphate + L-Glutamate + H+  (cytosol)
   Genes: NP_216121.1

7. Imidazoleglycerol-phosphate dehydratase (IGPDH), EC 4.2.1.19
   D-erythro-1-(Imidazol-4-yl)glycerol 3-phosphate => H2O + 3-(Imidazol-4-yl)-2-oxopropyl phosphate  (cytosol)
   Genes: NP_216117.1

8. Histidinol-phosphate transaminase (HSTPT), EC 2.6.1.9
   L-Glutamate + 3-(Imidazol-4-yl)-2-oxopropyl phosphate => 2-Oxoglutarate + L-Histidinol phosphate  (cytosol)
   Genes: NP_216747.1 or NP_218289.1 or YP_177823.1

9. Histidinol-phosphatase (HISTP), EC 3.1.3.15
   H2O + L-Histidinol phosphate => L-Histidinol + Phosphate  (cytosol)
   Genes: NP_217653.1

10. Histidinol dehydrogenase (HISTD), EC 1.1.1.23
   H2O + L-Histidinol + 2 NAD+ => 3 H+ + L-Histidine + 2 NADH  (cytosol)
   Genes: NP_216115.1